Glycerophospholipid metabolism in Mus musculus
Subsystem of Pre-synaptic neuron GSMM (SchroederLabWSU/ecMMU1868-TPS), a genome-scale metabolic model of Mus musculus. It holds 170 reactions and 105 genes.

- Acetylcholine [extracellular] + H2O [extracellular] + 0.00128899 prot_A0A7G5X9Q6 [cytoplasm] => Acetate [extracellular] + Choline [extracellular] + H+ [extracellular]. Acetylcholinesterase (EC 3.1.1.7, 3.1.1.8), encoded by Ache. Rhea 17561, 17562; KEGG R01026; MetaNetX MNXR95261.
- Lysophosphatidic Acid + Linoleic Coenzyme A + 0.912804 prot_standard => CoA + Phosphatidate in the cytoplasm. 1-Acylglycerol-3-Phosphate O-Acyltransferase 1 (C18:2), no gene assigned.
- Cytidine-5'-Triphosphate + H+ + Phosphatidate + 1.64658 prot_P98191 => Cytidine-5'-Diphosphate-Diacylglycerol + Diphosphate in the cytoplasm. Phosphatidate cytidylyltransferase, encoded by Cds1. MetaNetX MNXR96563.
- Cytidine-5'-Diphosphate-Diacylglycerol + Myo-Inositol + 0.37506 prot_A0A0U1RNI6 => Cytidine 5'-Monophosphate + H+ + 1-Phosphatidyl-1D-Myo-Inositol in the cytoplasm. Phosphatidylinositol synthase (Homo sapiens), encoded by Cdipt. MetaNetX MNXR96527.
- Cytidine 5'-Monophosphate + H+ + 1-Phosphatidyl-1D-Myo-Inositol + 0.37506 prot_A0A0U1RNI6 => Cytidine-5'-Diphosphate-Diacylglycerol + Myo-Inositol in the cytoplasm. Phosphatidylinositol synthase (Homo sapiens) (reversible), encoded by Cdipt. MetaNetX MNXR96527.
- Cytidine-5'-Diphosphate-Diacylglycerol + Phosphatidylglycerol + 1406.84 prot_A0A0C3SFZ5 => Cardiolipin + Cytidine 5'-Monophosphate + H+ in the cytoplasm. Cardiolipin synthase (homo sapiens), encoded by Crls1. MetaNetX MNXR96795.
- Cytidine-5'-Diphosphate-Diacylglycerol + Glycerol 3-Phosphate + 1.4465 prot_B9EKS7 => Cytidine 5'-Monophosphate + H+ + Phosphatidyl Glycerol Phosphate in the cytoplasm. Phosphatidyl-CMP: glycerophosphate phosphatidyltransferase, encoded by Pgs1. MetaNetX MNXR102578.
- H2O + Phosphatidyl Glycerol Phosphate + 209.921 prot_Q3U926 => Phosphatidylglycerol + Orthophosphate in the cytoplasm. Phosphatidylglycerol phosphate phosphatase (homo sapiens), encoded by Ptpmt1. MetaNetX MNXR102585.
- ATP + 1-Phosphatidyl-1D-Myo-Inositol + 1.86613 prot_Q6PB48 => ADP + H+ + 1-Phosphatidyl-1D-Myo-Inositol 4-Phosphate in the cytoplasm. Phosphatidylinositol 4-kinase, encoded by Pi4kb. MetaNetX MNXR102825.
- ATP + 1-Phosphatidyl-1D-Myo-Inositol 4-Phosphate + 402917 prot_D3Z5N5 => ADP + H+ + Phosphatidylinositol 4,5-Bisphosphate in the cytoplasm. Phosphatidylinositol 4-phosphate 5-kinase, encoded by Pikfyve. MetaNetX MNXR102765.
- ATP + 1-Phosphatidyl-1D-Myo-Inositol 4-Phosphate + 1251.83 prot_Q3UJ95 => ADP + H+ + Phosphatidylinositol 4,5-Bisphosphate in the cytoplasm. Phosphatidylinositol 4-phosphate 5-kinase, encoded by Pip4k2b. MetaNetX MNXR102765.
- ATP + 1-Phosphatidyl-1D-Myo-Inositol 4-Phosphate + 1252.28 prot_Q91XU3 => ADP + H+ + Phosphatidylinositol 4,5-Bisphosphate in the cytoplasm. Phosphatidylinositol 4-phosphate 5-kinase, encoded by Pip4k2c. MetaNetX MNXR102765.
- ATP + 1-Phosphatidyl-1D-Myo-Inositol 4-Phosphate + 4.05575 prot_D3YUY3 => ADP + H+ + Phosphatidylinositol 4,5-Bisphosphate in the cytoplasm. Phosphatidylinositol 4-phosphate 5-kinase, encoded by Pip5k1a. MetaNetX MNXR102765.
- ATP + 1-Phosphatidyl-1D-Myo-Inositol 4-Phosphate + 5.53231 prot_F8WHW6 => ADP + H+ + Phosphatidylinositol 4,5-Bisphosphate in the cytoplasm. Phosphatidylinositol 4-phosphate 5-kinase, encoded by Pip5k1c. MetaNetX MNXR102765.
- ATP + 1-Phosphatidyl-1D-Myo-Inositol 4-Phosphate + 4.45443 prot_P70181 => ADP + H+ + Phosphatidylinositol 4,5-Bisphosphate in the cytoplasm. Phosphatidylinositol 4-phosphate 5-kinase, encoded by Pip5k1b. MetaNetX MNXR102765.
- ATP + 1-Phosphatidyl-1D-Myo-Inositol 4-Phosphate + 653.757 prot_F6RJE8 => ADP + H+ + Phosphatidylinositol 4,5-Bisphosphate in the cytoplasm. Phosphatidylinositol 4-phosphate 5-kinase, encoded by Pip4k2a. MetaNetX MNXR102765.
- ATP + 1-Phosphatidyl-1D-Myo-Inositol + 4.31949 prot_A0A494BBQ4 => ADP + H+ + 1-Phosphatidyl-1D-Myo-Inositol 4-Phosphate in the cytoplasm. Phosphatidylinositol 4-kinase, encoded by Pi4k2a. MetaNetX MNXR102825.
- ATP + 1-Phosphatidyl-1D-Myo-Inositol + 23.2005 prot_A0A140T8I9 => ADP + H+ + 1-Phosphatidyl-1D-Myo-Inositol 4-Phosphate in the cytoplasm. Phosphatidylinositol 4-kinase, encoded by Pi4ka. MetaNetX MNXR102825.
- Cytidine-5'-Triphosphate + H+ + Phosphatidate + 3.39098 prot_H3BKR7 => Cytidine-5'-Diphosphate-Diacylglycerol + Diphosphate in the cytoplasm. Phosphatidate cytidylyltransferase, encoded by Cds2. MetaNetX MNXR96563.
- Cytidine-5'-Triphosphate [mitochondrion] + H+ [mitochondrion] + Phosphatidate [mitochondrion] + 1.64658 prot_P98191 [cytoplasm] => Cytidine-5'-Diphosphate-Diacylglycerol [mitochondrion] + Diphosphate [mitochondrion]. Phosphatidate cytidylyltransferase, encoded by Cds1. MetaNetX MNXR96563.
- Cytidine-5'-Diphosphate-Diacylglycerol [mitochondrion] + Glycerol 3-Phosphate [mitochondrion] + 1.4465 prot_B9EKS7 [cytoplasm] => Cytidine 5'-Monophosphate [mitochondrion] + H+ [mitochondrion] + Phosphatidyl Glycerol Phosphate [mitochondrion]. CDP-Diacylglycerol-Glycerol-3-Phosphate 3-Phosphatidyltransferase, encoded by Pgs1.
- H2O [mitochondrion] + Phosphatidyl Glycerol Phosphate [mitochondrion] + 0.912804 prot_standard [cytoplasm] => Phosphatidylglycerol [mitochondrion] + Orthophosphate [mitochondrion]. Transport of Phosphatidyl Glycerol Phosphate, Mitochondrial, no gene assigned.
- Cytidine-5'-Diphosphate-Diacylglycerol [mitochondrion] + Phosphatidylglycerol [mitochondrion] + 1.40684e+06 prot_A0A0C3SFZ5 [cytoplasm] => Cardiolipin [mitochondrion] + Cytidine 5'-Monophosphate [mitochondrion] + H+ [mitochondrion]. CDP-Diacylglycerol:Phosphatidylglycerol 3-Phosphatidyltransferase, encoded by Crls1.
- Cytidine-5'-Triphosphate [mitochondrion] + H+ [mitochondrion] + Phosphatidate [mitochondrion] + 3.39098 prot_H3BKR7 [cytoplasm] => Cytidine-5'-Diphosphate-Diacylglycerol [mitochondrion] + Diphosphate [mitochondrion]. Phosphatidate cytidylyltransferase, encoded by Cds2. MetaNetX MNXR96563.
- ATP + Diglyceride + 1.22382 prot_D3Z519 => ADP + H+ + Phosphatidate in the cytoplasm. Diacylglycerol phosphate kinase (homo sapiens), encoded by Dgki. MetaNetX MNXR97113.
- ATP + Diglyceride + 0.277089 prot_Q8BKY7 => ADP + H+ + Phosphatidate in the cytoplasm. Diacylglycerol phosphate kinase (homo sapiens), encoded by Dgkb. MetaNetX MNXR97113.
- ATP + Diglyceride + 0.622343 prot_Q05DE1 => ADP + H+ + Phosphatidate in the cytoplasm. Diacylglycerol phosphate kinase (homo sapiens), encoded by Dgkz. MetaNetX MNXR97113.
- ATP + Diglyceride + 1.3799 prot_A0A2I3BQ43 => ADP + H+ + Phosphatidate in the cytoplasm. Diacylglycerol phosphate kinase (homo sapiens), encoded by Dgkh. MetaNetX MNXR97113.
- ATP + Diglyceride + 0.52628 prot_F2Z409 => ADP + H+ + Phosphatidate in the cytoplasm. Diacylglycerol phosphate kinase (homo sapiens), encoded by Dgkg. MetaNetX MNXR97113.
- ATP + Diglyceride + 0.463043 prot_Q80Y60 => ADP + H+ + Phosphatidate in the cytoplasm. Diacylglycerol phosphate kinase (homo sapiens), encoded by Dgkd. MetaNetX MNXR97113.
- ATP + Diglyceride + 0.505592 prot_R4I3X7 => ADP + H+ + Phosphatidate in the cytoplasm. Diacylglycerol phosphate kinase (homo sapiens), encoded by Dgka. MetaNetX MNXR97113.
- ATP + Diglyceride + 0.768539 prot_Q9R1C6 => ADP + H+ + Phosphatidate in the cytoplasm. Diacylglycerol phosphate kinase (homo sapiens), encoded by Dgke. MetaNetX MNXR97113.
- ATP + Diglyceride + 0.140978 prot_Q8BK42 => ADP + H+ + Phosphatidate in the cytoplasm. Diacylglycerol phosphate kinase (homo sapiens), encoded by Dgkq. MetaNetX MNXR97113.
- ATP [nucleus] + Diglyceride [nucleus] + 0.622343 prot_Q05DE1 [cytoplasm] => ADP [nucleus] + H+ [nucleus] + Phosphatidate [nucleus]. Diacylglycerol phosphate kinase (homo sapiens), encoded by Dgkz. MetaNetX MNXR97113.
- ATP [nucleus] + Diglyceride [nucleus] + 1.22382 prot_D3Z519 [cytoplasm] => ADP [nucleus] + H+ [nucleus] + Phosphatidate [nucleus]. Diacylglycerol phosphate kinase (homo sapiens), encoded by Dgki. MetaNetX MNXR97113.
- ATP [mitochondrion] + Glycerol [mitochondrion] + 0.00347092 prot_Q64516 [cytoplasm] => ADP [mitochondrion] + Glycerol 3-Phosphate [mitochondrion] + H+ [mitochondrion]. Glycerol kinase (EC 2.7.1.30), encoded by Gk. Rhea 21644, 21645; KEGG R00847; MetaNetX MNXR100348.
- Glycerol 3-Phosphate [mitochondrion] + NAD+ [mitochondrion] + 0.912804 prot_standard [cytoplasm] => Dihydroxyacetone Phosphate [mitochondrion] + H+ [mitochondrion] + NADH [mitochondrion]. Glycerol 3 phosphate dehydrogenase  NAD   mitochondrial (EC 1.1.1.8, 1.1.1.94), no gene assigned. Rhea 11092, 11093; KEGG R00842; MetaNetX MNXR99876.
- ATP [mitochondrion] + Glycerol [mitochondrion] + 0.00343707 prot_Q9WU65 [cytoplasm] => ADP [mitochondrion] + Glycerol 3-Phosphate [mitochondrion] + H+ [mitochondrion]. Glycerol kinase (EC 2.7.1.30), encoded by Gk2. Rhea 21644, 21645; KEGG R00847; MetaNetX MNXR100348.
- Glycerophosphocholine + H2O + 0.912804 prot_standard => Choline + Glycerol 3-Phosphate + H+ in the cytoplasm. Glycerophosphodiester phosphodiesterase (Glycerophosphocholine) (EC 3.1.4.2, 3.1.4.46), no gene assigned. Rhea 16061, 16062; KEGG R01030; MetaNetX MNXR100410.
- Acetyl Coenzyme A + Choline + 0.0275323 prot_A0A2I3BPD4 => Acetylcholine + CoA in the cytoplasm. Choline O-acetyltransferase (EC 2.3.1.6), encoded by Chat. Rhea 18821, 18822; KEGG R01023; MetaNetX MNXR96666.
- Acetylcholine + CoA + 0.0275323 prot_A0A2I3BPD4 => Acetyl Coenzyme A + Choline in the cytoplasm. Choline O-acetyltransferase (reversible) (EC 2.3.1.6), encoded by Chat. Rhea 18821, 18822; KEGG R01023; MetaNetX MNXR96666.
- Acetyl Coenzyme A + 1-Alkyl 2-Lysoglycerol 3-Phosphocholine + 0.912804 prot_standard => CoA + 1-Alkyl 2-Acteylglycerol 3-Phosphocholine in the cytoplasm. Alkyl glycerol phosphocholine acetyl transferase, no gene assigned. Rhea 18461, 18462; MetaNetX MNXR102325.
- H2O + 1-Alkyl 2-Acteylglycerol 3-Phosphocholine + 80.2701 prot_D3Z3Q4 => Acetate + 1-Alkyl 2-Lysoglycerol 3-Phosphocholine + H+ in the cytoplasm. Platelet-activating factor acetylhydrolase, encoded by Pafah2. Rhea 17777, 17778; MetaNetX MNXR102323.
- H2O + 1-Alkyl 2-Acteylglycerol 3-Phosphocholine + 70.1894 prot_A0A1L1SQ76 + 110.645 prot_D3Z2X5 => Acetate + 1-Alkyl 2-Lysoglycerol 3-Phosphocholine + H+ in the cytoplasm. Platelet-activating factor acetylhydrolase, encoded by Pafah1b2 and Pafah1b3. Rhea 17777, 17778; MetaNetX MNXR102323.
- H2O + 1-Alkyl 2-Acteylglycerol 3-Phosphocholine + 70.1894 prot_A0A1L1SQ76 + 110.645 prot_D3Z2X5 + 57.9922 prot_Q3TUH5 => Acetate + 1-Alkyl 2-Lysoglycerol 3-Phosphocholine + H+ in the cytoplasm. Platelet-activating factor acetylhydrolase, encoded by Pafah1b2 and Pafah1b3 and Pafah1b1. Rhea 17777, 17778; MetaNetX MNXR102323.
- ATP + Choline + 0.163152 prot_O55229 => ADP + Choline Phosphate + H+ in the cytoplasm. Choline kinase (EC 2.7.1.32), encoded by Chkb. Rhea 12837, 12838; KEGG R01021; MetaNetX MNXR96702.
- Choline Phosphate + H2O + 0.000175782 prot_F6Y6Q2 => Choline + Orthophosphate in the cytoplasm. Choline phosphate phosphatase (EC 3.1.3.75), encoded by Phospho1. Rhea 10492, 10493; KEGG R06871; MetaNetX MNXR96685.
- ATP + Choline + 0.791837 prot_D6RG40 => ADP + Choline Phosphate + H+ in the cytoplasm. Choline kinase (EC 2.7.1.32), encoded by Chka. Rhea 12837, 12838; KEGG R01021; MetaNetX MNXR96702.
- Choline Phosphate + Cytidine-5'-Triphosphate + H+ + 0.347573 prot_P49586 => Cytidine-5'-Diphosphatecholine + Diphosphate in the cytoplasm. Choline phosphate cytididyltransferase (EC 2.7.7.15), encoded by Pcyt1a. Rhea 18997, 18998; KEGG R01890; MetaNetX MNXR96686.
- Choline Phosphate + Cytidine-5'-Triphosphate + H+ + 0.349516 prot_Q811Q9 => Cytidine-5'-Diphosphatecholine + Diphosphate in the cytoplasm. Choline phosphate cytididyltransferase (EC 2.7.7.15), encoded by Pcyt1b. Rhea 18997, 18998; KEGG R01890; MetaNetX MNXR96686.
- Choline + 0.058316 prot_A0A286YD63 + Phosphatidylserine => 0.0001 Phosphatidylcholine + L-Serine in the cytoplasm. Phosphatidylserine synthase homo sapiens (reversible), encoded by Ptdss1. MetaNetX MNXR103274.
- Cholesterol + 0.0001 Phosphatidylcholine + 3.14734 prot_Q792D1 => 0.0001 Pooled cholesterol ester + 0.0001 Lysophosphatidylcholine pool, average acyl composition in the cytoplasm. Phosphatidylcholine:Sterol O-Acyltransferase, encoded by Lcat.
- H2O + 0.0001 Phosphatidylcholine + 9.31752e-05 prot_P97819 => 0.0001 Total fatty acid + H+ + 0.0001 Lysophosphatidylcholine pool, average acyl composition in the cytoplasm. Formation of 2-Oleoylglycerophosphocholine by Phospholipase A2, encoded by Pla2g6.
- H2O + 0.0001 Phosphatidylcholine + 1.67967e-05 prot_V5TDK8 => 0.0001 Total fatty acid + H+ + 0.0001 Lysophosphatidylcholine pool, average acyl composition in the cytoplasm. Formation of 2-Oleoylglycerophosphocholine by Phospholipase A2, encoded by Pla2g2a.
- H2O + 0.0001 Phosphatidylcholine + 5.90169e-05 prot_Q6AXH0 => 0.0001 Total fatty acid + H+ + 0.0001 Lysophosphatidylcholine pool, average acyl composition in the cytoplasm. Formation of 2-Oleoylglycerophosphocholine by Phospholipase A2, encoded by Pla2g3.
- H2O + 0.0001 Phosphatidylcholine + 8.86621e-05 prot_P47713 => 0.0001 Total fatty acid + H+ + 0.0001 Lysophosphatidylcholine pool, average acyl composition in the cytoplasm. Formation of 2-Oleoylglycerophosphocholine by Phospholipase A2, encoded by Pla2g4a.
- H2O + 0.0001 Phosphatidylcholine + 1.48772e-05 prot_A0A0G2JH03 => 0.0001 Total fatty acid + H+ + 0.0001 Lysophosphatidylcholine pool, average acyl composition in the cytoplasm. Formation of 2-Oleoylglycerophosphocholine by Phospholipase A2, encoded by Pla2g12a.
- H2O + 0.0001 Phosphatidylcholine + 1.66032e-05 prot_Q6GTW1 => 0.0001 Total fatty acid + H+ + 0.0001 Lysophosphatidylcholine pool, average acyl composition in the cytoplasm. Formation of 2-Oleoylglycerophosphocholine by Phospholipase A2, encoded by Pla2g5.
- H2O + 0.0001 Phosphatidylcholine + 1.96421e-05 prot_Q9QZT4 => 0.0001 Total fatty acid + H+ + 0.0001 Lysophosphatidylcholine pool, average acyl composition in the cytoplasm. Formation of 2-Oleoylglycerophosphocholine by Phospholipase A2, encoded by Pla2g2f.
- H2O + 0.0001 Phosphatidylcholine + 9.20183e-05 prot_P0C871 => 0.0001 Total fatty acid + H+ + 0.0001 Lysophosphatidylcholine pool, average acyl composition in the cytoplasm. Formation of 2-Oleoylglycerophosphocholine by Phospholipase A2, encoded by Pla2g4b.
- H2O + 0.0001 Phosphatidylcholine + 0.0001042 prot_Q50L42 => 0.0001 Total fatty acid + H+ + 0.0001 Lysophosphatidylcholine pool, average acyl composition in the cytoplasm. Formation of 2-Oleoylglycerophosphocholine by Phospholipase A2, encoded by Pla2g4e.
- 0.0001 Phosphatidylcholine + 0.693027 prot_A0A286YD63 + L-Serine => Choline + Phosphatidylserine in the cytoplasm. Phosphatidylserine synthase homo sapiens, encoded by Ptdss1. MetaNetX MNXR103274.
- H+ + 0.912804 prot_standard + Phosphatidylserine => CO2 + Phosphatidylethanolamine in the cytoplasm. Psdm Hsc, no gene assigned.
- Phosphatidylethanolamine + 0.00722647 prot_A0A1B0GRN3 + L-Serine => Ethanolamine + Phosphatidylserine in the cytoplasm. Phosphatidylserine synthase homo sapiens, encoded by Ptdss2. MetaNetX MNXR103291.
- Ethanolamine + 0.912804 prot_standard => Acetaldehyde + Ammonium in the cytoplasm. Ethanolamine ammonia-lyase (EC 4.3.1.7), no gene assigned. Rhea 15313, 15314; KEGG R00749; MetaNetX MNXR97968.
- ATP + Ethanolamine + 2.26567 prot_D6RG40 => ADP + Ethanolamine Phosphate + H+ in the cytoplasm. Ethanolamine kinase (EC 2.7.1.82), encoded by Chka. Rhea 13069, 13070; KEGG R01468; MetaNetX MNXR97969.
- Ethanolamine Phosphate + H2O + 0.000297253 prot_F6Y6Q2 => Ethanolamine + Orthophosphate in the cytoplasm. Ethanolamine phosphate phosphatase (EC 3.1.3.75), encoded by Phospho1. Rhea 16089, 16090; KEGG R06870; MetaNetX MNXR97976.
- ATP + Ethanolamine + 72888.9 prot_Q9D4V0 => ADP + Ethanolamine Phosphate + H+ in the cytoplasm. Ethanolamine kinase (EC 2.7.1.82), encoded by Etnk1. Rhea 13069, 13070; KEGG R01468; MetaNetX MNXR97969.
- Cytidine-5'-Triphosphate + Ethanolamine Phosphate + H+ + 48.2733 prot_A2ABY3 => Cytidine-5'-Diphosphate-Ethanolamine + Diphosphate in the cytoplasm. Phosphoethanolamine cytidyltransferase (EC 2.7.7.14), encoded by Pcyt2. Rhea 24592, 24593; KEGG R02038; MetaNetX MNXR102498.
- Cytidine-5'-Diphosphate-Ethanolamine + Diglyceride + 12.6862 prot_A0A0A6YXR0 => Cytidine 5'-Monophosphate + H+ + Phosphatidylethanolamine in the cytoplasm. Ethanolamine phosphotransferase (EC 2.7.8.1), encoded by Cept1. KEGG R02057; MetaNetX MNXR96611.
- Ethanolamine Phosphate + H2O + 74.5624 prot_E9PYH3 => Acetaldehyde + Ammonium + Orthophosphate in the cytoplasm. Ethanolamine-phosphate phospho-lyase (deaminating) EC:4.2.3.2, encoded by Etnppl. Rhea 17889, 17890; KEGG R00748; MetaNetX MNXR105311.
- S-Adenosyl-L-Methionine + Ethanolamine Phosphate + 0.912804 prot_standard => N-Methylethanolaminium Phosphate + S-Adenosyl-L-Homocysteine + H+ in the cytoplasm. S-Adenosyl-L-methionine:ethanolamine-phosphate N-methyltransferase Glycerophospholipid metabolism EC:2.1.1.103, no gene assigned. Rhea 20365, 20366; KEGG R02037; MetaNetX MNXR105345.
- N-Methylethanolaminium Phosphate + S-Adenosyl-L-Homocysteine + H+ + 0.912804 prot_standard => S-Adenosyl-L-Methionine + Ethanolamine Phosphate in the cytoplasm. S-Adenosyl-L-methionine:ethanolamine-phosphate N-methyltransferase Glycerophospholipid metabolism EC:2.1.1.103 (reversible), no gene assigned. Rhea 20365, 20366; KEGG R02037; MetaNetX MNXR105345.
- S-Adenosyl-L-Methionine + Phosphatidylethanolamine + 0.219043 prot_Q61907 => Pe-Nme-Ld-Pool + S-Adenosyl-L-Homocysteine + 2 H+ in the cytoplasm. S-Adenosyl-L-Methionine:Phosphatidylethanolamine N-Methyltransferase, encoded by Pemt.
- Pe-Nme-Ld-Pool + S-Adenosyl-L-Methionine + 0.219043 prot_Q61907 => Phosphatidyl-N-Dimethylethanolamine + S-Adenosyl-L-Homocysteine + H+ in the cytoplasm. S-Adenosyl-L-Methionine:Phosphatidyl-N-Methylethanolamine N-Methyltransferase, encoded by Pemt.
- ATP + Ethanolamine + 77373.3 prot_A7MCT6 => ADP + Ethanolamine Phosphate + H+ in the cytoplasm. Ethanolamine kinase (EC 2.7.1.82), encoded by Etnk2. Rhea 13069, 13070; KEGG R01468; MetaNetX MNXR97969.
- ATP + Ethanolamine + 78343.8 prot_O55229 => ADP + Ethanolamine Phosphate + H+ in the cytoplasm. Ethanolamine kinase (EC 2.7.1.82), encoded by Chkb. Rhea 13069, 13070; KEGG R01468; MetaNetX MNXR97969.
- Ethanolamine + 0.0127894 prot_A0A1B0GRN3 + Phosphatidylserine => Phosphatidylethanolamine + L-Serine in the cytoplasm. Phosphatidylserine synthase homo sapiens (reversible), encoded by Ptdss2. MetaNetX MNXR103291.
- H2O + 0.399831 prot_Q80ZW1 + Phosphatidylserine => H+ + Phosphatidate + L-Serine in the cytoplasm. Phospholipase D, encoded by Pld2.
- Acetylcholine + H2O + 0.00128899 prot_A0A7G5X9Q6 => Acetate + Choline + H+ in the cytoplasm. Acetylcholinesterase, encoded by Ache.
- Acetylcholine + H2O + 0.013275 prot_Q499C7 => Acetate + Choline + H+ in the cytoplasm. Acetylcholinesterase, encoded by Bche.
- FAD + Glycerol 3-Phosphate + 0.690941 prot_A2AQR0 => Dihydroxyacetone Phosphate + FADH2 in the cytoplasm. Glycerol-3-phosphate dehydrogenase (FAD) (EC 1.1.5.3, 1.1.99.5), encoded by Gpd2. Rhea 31283, 31284; KEGG R00848; MetaNetX MNXR99875.
- Dihydroxyacetone Phosphate + H+ + NADH + 0.0250933 prot_E0CXN5 => Glycerol 3-Phosphate + NAD+ in the cytoplasm. Glycerol 3 phosphate dehydrogenase  NAD (EC 1.1.1.8, 1.1.1.94), encoded by Gpd1. Rhea 11092, 11093; KEGG R00842; MetaNetX MNXR99876.
- Glycerol 3-Phosphate + NAD+ + 0.0250933 prot_E0CXN5 => Dihydroxyacetone Phosphate + H+ + NADH in the cytoplasm. Glycerol 3 phosphate dehydrogenase  NAD (reversible) (EC 1.1.1.8, 1.1.1.94), encoded by Gpd1. Rhea 11092, 11093; KEGG R00842; MetaNetX MNXR99876.
- Dihydroxyacetone Phosphate + H+ + NADPH + 0.0250933 prot_E0CXN5 => Glycerol 3-Phosphate + NADP+ in the cytoplasm. Glycerol-3-phosphate dehydrogenase (NADP) (EC 1.1.1.94), encoded by Gpd1. Rhea 11096, 11097; KEGG R00844; MetaNetX MNXR99877.
- Glycerophosphocholine + H2O + 0.390527 prot_A2AMD6 => Choline + Glycerol 2-Phosphate + H+ in the cytoplasm. Glycerophosphocholine Phosphodiesterase, encoded by Gpcpd1.
- Tags-Chylomicron-Pool [extracellular] + H2O [extracellular] + 0.0152727 prot_Q3U5U0 [cytoplasm] => 1,2-Diacylglycerol-Chylomicron-Pool [extracellular] + Fatty-Acid-Chylomicron-Pool [extracellular]. Lipoprotein Lipase, encoded by Lpl.
- 1,2-Diacylglycerol-Chylomicron-Pool [extracellular] + H2O [extracellular] + 0.00284325 prot_Q7TQ54 [cytoplasm] => Monoacylglycerol-Chylomicron-Pool [extracellular] + Fatty-Acid-Chylomicron-Pool [extracellular]. Triacylglycerol Lipase, encoded by Lipe.
- 1,2-Diacylglycerol-Chylomicron-Pool [extracellular] + H2O [extracellular] + 0.0018045 prot_A0A494B914 [cytoplasm] => Monoacylglycerol-Chylomicron-Pool [extracellular] + Fatty-Acid-Chylomicron-Pool [extracellular]. Triacylglycerol Lipase, encoded by Pnlip.
- 1,2-Diacylglycerol-Chylomicron-Pool [extracellular] + H2O [extracellular] + 0.00557308 prot_E9Q4A0 [cytoplasm] => Monoacylglycerol-Chylomicron-Pool [extracellular] + Fatty-Acid-Chylomicron-Pool [extracellular]. Triacylglycerol Lipase, encoded by Pnpla2.
- 1,2-Diacylglycerol-Chylomicron-Pool [extracellular] + H2O [extracellular] + 0.00286157 prot_Q9CPP7 [cytoplasm] => Monoacylglycerol-Chylomicron-Pool [extracellular] + Fatty-Acid-Chylomicron-Pool [extracellular]. Triacylglycerol Lipase, encoded by Lipf.
- 1,2-Diacylglycerol-Chylomicron-Pool [extracellular] + H2O [extracellular] + 0.00450407 prot_Q5BKQ4 [cytoplasm] => Monoacylglycerol-Chylomicron-Pool [extracellular] + Fatty-Acid-Chylomicron-Pool [extracellular]. Triacylglycerol Lipase, encoded by Pnliprp1.
- 1,2-Diacylglycerol-Chylomicron-Pool [extracellular] + H2O [extracellular] + 23.5562 prot_Q91WW7 [cytoplasm] => Monoacylglycerol-Chylomicron-Pool [extracellular] + Fatty-Acid-Chylomicron-Pool [extracellular]. Triacylglycerol Lipase, encoded by Pnpla3.
- 1,2-Diacylglycerol-Chylomicron-Pool [extracellular] + H2O [extracellular] + 0.00363034 prot_Q9WVG5 [cytoplasm] => Monoacylglycerol-Chylomicron-Pool [extracellular] + Fatty-Acid-Chylomicron-Pool [extracellular]. Triacylglycerol Lipase, encoded by Lipg.
- 1,2-Diacylglycerol-Chylomicron-Pool [extracellular] + H2O [extracellular] + 0.00290086 prot_Q99PG0 [cytoplasm] => Monoacylglycerol-Chylomicron-Pool [extracellular] + Fatty-Acid-Chylomicron-Pool [extracellular]. Triacylglycerol Lipase, encoded by Aadac.
- 1,2-Diacylglycerol-Chylomicron-Pool [extracellular] + H2O [extracellular] + 0.000956012 prot_S4R2M3 [cytoplasm] => Monoacylglycerol-Chylomicron-Pool [extracellular] + Fatty-Acid-Chylomicron-Pool [extracellular]. Triacylglycerol Lipase, encoded by Dagla.
- 1,2-Diacylglycerol-Chylomicron-Pool [extracellular] + H2O [extracellular] + 0.00473786 prot_Q91WC9 [cytoplasm] => Monoacylglycerol-Chylomicron-Pool [extracellular] + Fatty-Acid-Chylomicron-Pool [extracellular]. Triacylglycerol Lipase, encoded by Daglb.
- 1,2-Diacylglycerol-Chylomicron-Pool [extracellular] + H2O [extracellular] + 0.00346289 prot_P17892 [cytoplasm] => Monoacylglycerol-Chylomicron-Pool [extracellular] + Fatty-Acid-Chylomicron-Pool [extracellular]. Triacylglycerol Lipase, encoded by Pnliprp2.
- 1,2-Diacylglycerol-Chylomicron-Pool [extracellular] + H2O [extracellular] + 23.7931 prot_P27656 [cytoplasm] => Monoacylglycerol-Chylomicron-Pool [extracellular] + Fatty-Acid-Chylomicron-Pool [extracellular]. Triacylglycerol Lipase, encoded by Lipc.
- 1,2-Diacylglycerol-Chylomicron-Pool [extracellular] + H2O [extracellular] + 0.00421911 prot_Q64285 [cytoplasm] => Monoacylglycerol-Chylomicron-Pool [extracellular] + Fatty-Acid-Chylomicron-Pool [extracellular]. Triacylglycerol Lipase, encoded by Cel.
- Phosphatidate-Ld-Pc-Pool + H2O + 0.0250251 prot_Q61469 => 1,2-Diacylglycerol-Ld-Pc-Pool + Orthophosphate in the cytoplasm. Phosphatidate Phosphatase, encoded by Plpp1.
- Phosphatidate-Ld-Pc-Pool + H2O + 0.0276334 prot_Q99JY8 => 1,2-Diacylglycerol-Ld-Pc-Pool + Orthophosphate in the cytoplasm. Phosphatidate Phosphatase, encoded by Plpp3.
- Phosphatidate-Ld-Pc-Pool + H2O + 0.0105195 prot_A0A0U1RP67 => 1,2-Diacylglycerol-Ld-Pc-Pool + Orthophosphate in the cytoplasm. Phosphatidate Phosphatase, encoded by Plpp4.
- Phosphatidate-Ld-Pc-Pool + H2O + 0.022245 prot_D6RH34 => 1,2-Diacylglycerol-Ld-Pc-Pool + Orthophosphate in the cytoplasm. Phosphatidate Phosphatase, encoded by Lpin2.
- Phosphatidate-Ld-Pc-Pool + H2O + 0.0357768 prot_A0A087WQF0 => 1,2-Diacylglycerol-Ld-Pc-Pool + Orthophosphate in the cytoplasm. Phosphatidate Phosphatase, encoded by Plppr2.
- Phosphatidate-Ld-Pc-Pool + H2O + 0.0602213 prot_A0A0G2JGY9 => 1,2-Diacylglycerol-Ld-Pc-Pool + Orthophosphate in the cytoplasm. Phosphatidate Phosphatase, encoded by Plppr4.
- Phosphatidate-Ld-Pc-Pool + H2O + 0.0138191 prot_E9PVZ4 => 1,2-Diacylglycerol-Ld-Pc-Pool + Orthophosphate in the cytoplasm. Phosphatidate Phosphatase, encoded by Plppr3.
- Phosphatidate-Ld-Pc-Pool + H2O + 0.0740082 prot_Q99PI4 => 1,2-Diacylglycerol-Ld-Pc-Pool + Orthophosphate in the cytoplasm. Phosphatidate Phosphatase, encoded by Lpin3.
- Phosphatidate-Ld-Pc-Pool + H2O + 0.0136354 prot_A0A1Y7VJ01 => 1,2-Diacylglycerol-Ld-Pc-Pool + Orthophosphate in the cytoplasm. Phosphatidate Phosphatase, encoded by Lpin1.
- Phosphatidate-Ld-Pc-Pool + H2O + 0.0140882 prot_A0A1W2P7I9 => 1,2-Diacylglycerol-Ld-Pc-Pool + Orthophosphate in the cytoplasm. Phosphatidate Phosphatase, encoded by Plpp2.
- Phosphatidate-Ld-Pc-Pool + H2O + 0.0129543 prot_A0A1B0GQW4 => 1,2-Diacylglycerol-Ld-Pc-Pool + Orthophosphate in the cytoplasm. Phosphatidate Phosphatase, encoded by Plpp5.
- H2O + Phosphatidylethanolamine + 37.0278 prot_D6RH77 => Phosphatidate-Ld-Pe-Pool + Ethanolamine + H+ in the cytoplasm. Phospholipase D, encoded by Pld1.
- Phosphatidate-Ld-Pe-Pool + H2O + 0.0250251 prot_Q61469 => 1,2-Diacylglycerol-Ld-Pe-Pool + Orthophosphate in the cytoplasm. Phosphatidate Phosphatase, encoded by Plpp1.
- Phosphatidate-Ld-Pe-Pool + H2O + 0.0276334 prot_Q99JY8 => 1,2-Diacylglycerol-Ld-Pe-Pool + Orthophosphate in the cytoplasm. Phosphatidate Phosphatase, encoded by Plpp3.
- Phosphatidate-Ld-Pe-Pool + H2O + 0.0105195 prot_A0A0U1RP67 => 1,2-Diacylglycerol-Ld-Pe-Pool + Orthophosphate in the cytoplasm. Phosphatidate Phosphatase, encoded by Plpp4.
- Phosphatidate-Ld-Pe-Pool + H2O + 0.022245 prot_D6RH34 => 1,2-Diacylglycerol-Ld-Pe-Pool + Orthophosphate in the cytoplasm. Phosphatidate Phosphatase, encoded by Lpin2.
- Phosphatidate-Ld-Pe-Pool + H2O + 0.0357768 prot_A0A087WQF0 => 1,2-Diacylglycerol-Ld-Pe-Pool + Orthophosphate in the cytoplasm. Phosphatidate Phosphatase, encoded by Plppr2.
- Phosphatidate-Ld-Pe-Pool + H2O + 0.0602213 prot_A0A0G2JGY9 => 1,2-Diacylglycerol-Ld-Pe-Pool + Orthophosphate in the cytoplasm. Phosphatidate Phosphatase, encoded by Plppr4.
- Phosphatidate-Ld-Pe-Pool + H2O + 0.0138191 prot_E9PVZ4 => 1,2-Diacylglycerol-Ld-Pe-Pool + Orthophosphate in the cytoplasm. Phosphatidate Phosphatase, encoded by Plppr3.
- Phosphatidate-Ld-Pe-Pool + H2O + 0.0740082 prot_Q99PI4 => 1,2-Diacylglycerol-Ld-Pe-Pool + Orthophosphate in the cytoplasm. Phosphatidate Phosphatase, encoded by Lpin3.
- Phosphatidate-Ld-Pe-Pool + H2O + 0.0136354 prot_A0A1Y7VJ01 => 1,2-Diacylglycerol-Ld-Pe-Pool + Orthophosphate in the cytoplasm. Phosphatidate Phosphatase, encoded by Lpin1.
- Phosphatidate-Ld-Pe-Pool + H2O + 0.0140882 prot_A0A1W2P7I9 => 1,2-Diacylglycerol-Ld-Pe-Pool + Orthophosphate in the cytoplasm. Phosphatidate Phosphatase, encoded by Plpp2.
- Phosphatidate-Ld-Pe-Pool + H2O + 0.0129543 prot_A0A1B0GQW4 => 1,2-Diacylglycerol-Ld-Pe-Pool + Orthophosphate in the cytoplasm. Phosphatidate Phosphatase, encoded by Plpp5.
- H2O + Phosphatidylethanolamine + 1.66023 prot_O35405 => Phosphatidate-Ld-Pe-Pool + Ethanolamine + H+ in the cytoplasm. Phospholipase D, encoded by Pld3.
- H2O + Phosphatidylethanolamine + 0.269981 prot_Q80ZW1 => Phosphatidate-Ld-Pe-Pool + Ethanolamine + H+ in the cytoplasm. Phospholipase D, encoded by Pld2.
- H2O + Phosphatidylethanolamine + 1.7141 prot_Q8BG07 => Phosphatidate-Ld-Pe-Pool + Ethanolamine + H+ in the cytoplasm. Phospholipase D, encoded by Pld4.
- ATP [extracellular] + Glycerone [extracellular] + 1.95256 prot_A0A494BB96 [cytoplasm] => ADP [extracellular] + Dihydroxyacetone Phosphate [extracellular] + H+ [extracellular]. ATP:Glycerone Phosphotransferase, encoded by Tkfc.
- Glycerophosphocholine + H2O + 0.193316 prot_D3YU63 => Choline Phosphate + Glycerol + H+ in the cytoplasm. Sn-Glycero-3-Phosphocholine Cholinephosphohydrolase, encoded by Enpp6.
- Glycerol + NADP+ + 0.0694095 prot_P45376 => D-Glyceraldehyde + H+ + NADPH in the cytoplasm. Alcohol dehydrogenase  glycerol  NADP (EC 1.1.1.2, 1.1.1.21, 1.1.1.372, 1.1.1.72), encoded by Akr1b1. Rhea 23592, 23593; KEGG R01041; MetaNetX MNXR95711.
- Glycerol + NADP+ + 16.619 prot_Q3UJW9 => D-Glyceraldehyde + H+ + NADPH in the cytoplasm. Alcohol dehydrogenase  glycerol  NADP (EC 1.1.1.2, 1.1.1.21, 1.1.1.372, 1.1.1.72), encoded by Akr1a1. Rhea 23592, 23593; KEGG R01041; MetaNetX MNXR95711.
- ATP + Glycerol + 0.00347092 prot_Q64516 => ADP + Glycerol 3-Phosphate + H+ in the cytoplasm. Glycerol kinase (EC 2.7.1.30), encoded by Gk. Rhea 21644, 21645; KEGG R00847; MetaNetX MNXR100348.
- ATP + Glycerol + 0.00343707 prot_Q9WU65 => ADP + Glycerol 3-Phosphate + H+ in the cytoplasm. Glycerol kinase (EC 2.7.1.30), encoded by Gk2. Rhea 21644, 21645; KEGG R00847; MetaNetX MNXR100348.
- H2O [extracellular] + 1-Alkyl 2-Acteylglycerol 3-Phosphocholine [extracellular] + 95.2659 prot_E9Q4T5 [cytoplasm] => Acetate [extracellular] + 1-Alkyl 2-Lysoglycerol 3-Phosphocholine [extracellular] + H+ [extracellular]. Platelet-activating factor acetylhydrolase, encoded by Pla2g7. Rhea 17777, 17778; MetaNetX MNXR102323.
- H+ [mitochondrion] + 0.586394 prot_A0A0G2JEL6 [cytoplasm] + Phosphatidylserine [mitochondrion] => CO2 [mitochondrion] + Phosphatidylethanolamine [mitochondrion]. Phosphatidylserine decarboxylase, encoded by Pisd. MetaNetX MNXR103241.
- Acetyl Coenzyme A [nucleus] + Choline [nucleus] + 0.0275323 prot_A0A2I3BPD4 [cytoplasm] => Acetylcholine [nucleus] + CoA [nucleus]. Choline O-acetyltransferase (EC 2.3.1.6), encoded by Chat. Rhea 18821, 18822; KEGG R01023; MetaNetX MNXR96666.
- Acetylcholine [nucleus] + CoA [nucleus] + 0.0275323 prot_A0A2I3BPD4 [cytoplasm] => Acetyl Coenzyme A [nucleus] + Choline [nucleus]. Choline O-acetyltransferase (reversible) (EC 2.3.1.6), encoded by Chat. Rhea 18821, 18822; KEGG R01023; MetaNetX MNXR96666.
- 1-Acylglycerol-3P-Ld-Sm-Pool + Acyl Coenzyme A-Ld-Sm-Pool + 0.0408242 prot_D3Z7K3 => Phosphatidate-Ld-Sm-Pool + CoA in the cytoplasm. 1-Acylglycerol-3-Phosphate O-Acyltransferase, encoded by Abhd5.
- Phosphatidate-Ld-Sm-Pool + H2O + 0.0250251 prot_Q61469 => 1,2-Diacylglycerol-Ld-Sm-Pool + Orthophosphate in the cytoplasm. Phosphatidate Phosphatase, encoded by Plpp1.
- 1,2-Diacylglycerol-Ld-Sm-Pool + H2O + 0.00284325 prot_Q7TQ54 => Fatty-Acid-Ld-Sm-Pool + 1-Acylglycerol-Ld-Sm-Pool in the cytoplasm. Triacylglycerol Lipase, encoded by Lipe.
- 1-Acylglycerol-Ld-Sm-Pool + ATP + 0.263316 prot_A0A0J9YU24 => 1-Acylglycerol-3P-Ld-Sm-Pool + ADP + H+ in the cytoplasm. Acylglycerol Kinase, encoded by Agk.
- 1-Acylglycerol-3P-Ld-Sm-Pool + Acyl Coenzyme A-Ld-Sm-Pool + 0.124687 prot_Q8K4X7 => Phosphatidate-Ld-Sm-Pool + CoA in the cytoplasm. 1-Acylglycerol-3-Phosphate O-Acyltransferase, encoded by Agpat4.
- Phosphatidate-Ld-Sm-Pool + H2O + 0.0276334 prot_Q99JY8 => 1,2-Diacylglycerol-Ld-Sm-Pool + Orthophosphate in the cytoplasm. Phosphatidate Phosphatase, encoded by Plpp3.
- 1,2-Diacylglycerol-Ld-Sm-Pool + H2O + 0.0018045 prot_A0A494B914 => Fatty-Acid-Ld-Sm-Pool + 1-Acylglycerol-Ld-Sm-Pool in the cytoplasm. Triacylglycerol Lipase, encoded by Pnlip.
- 1,2-Diacylglycerol-Ld-Sm-Pool + H2O + 0.00557308 prot_E9Q4A0 => Fatty-Acid-Ld-Sm-Pool + 1-Acylglycerol-Ld-Sm-Pool in the cytoplasm. Triacylglycerol Lipase, encoded by Pnpla2.
- 1,2-Diacylglycerol-Ld-Sm-Pool + H2O + 0.00286157 prot_Q9CPP7 => Fatty-Acid-Ld-Sm-Pool + 1-Acylglycerol-Ld-Sm-Pool in the cytoplasm. Triacylglycerol Lipase, encoded by Lipf.
- 1,2-Diacylglycerol-Ld-Sm-Pool + H2O + 0.00450407 prot_Q5BKQ4 => Fatty-Acid-Ld-Sm-Pool + 1-Acylglycerol-Ld-Sm-Pool in the cytoplasm. Triacylglycerol Lipase, encoded by Pnliprp1.
- 1,2-Diacylglycerol-Ld-Sm-Pool + H2O + 23.5562 prot_Q91WW7 => Fatty-Acid-Ld-Sm-Pool + 1-Acylglycerol-Ld-Sm-Pool in the cytoplasm. Triacylglycerol Lipase, encoded by Pnpla3.
- 1,2-Diacylglycerol-Ld-Sm-Pool + H2O + 0.00363034 prot_Q9WVG5 => Fatty-Acid-Ld-Sm-Pool + 1-Acylglycerol-Ld-Sm-Pool in the cytoplasm. Triacylglycerol Lipase, encoded by Lipg.
- 1,2-Diacylglycerol-Ld-Sm-Pool + H2O + 0.00290086 prot_Q99PG0 => Fatty-Acid-Ld-Sm-Pool + 1-Acylglycerol-Ld-Sm-Pool in the cytoplasm. Triacylglycerol Lipase, encoded by Aadac.
- 1,2-Diacylglycerol-Ld-Sm-Pool + H2O + 0.000956012 prot_S4R2M3 => Fatty-Acid-Ld-Sm-Pool + 1-Acylglycerol-Ld-Sm-Pool in the cytoplasm. Triacylglycerol Lipase, encoded by Dagla.
- 1,2-Diacylglycerol-Ld-Sm-Pool + H2O + 0.00473786 prot_Q91WC9 => Fatty-Acid-Ld-Sm-Pool + 1-Acylglycerol-Ld-Sm-Pool in the cytoplasm. Triacylglycerol Lipase, encoded by Daglb.
- 1,2-Diacylglycerol-Ld-Sm-Pool + H2O + 0.00346289 prot_P17892 => Fatty-Acid-Ld-Sm-Pool + 1-Acylglycerol-Ld-Sm-Pool in the cytoplasm. Triacylglycerol Lipase, encoded by Pnliprp2.
- 1,2-Diacylglycerol-Ld-Sm-Pool + H2O + 23.7931 prot_P27656 => Fatty-Acid-Ld-Sm-Pool + 1-Acylglycerol-Ld-Sm-Pool in the cytoplasm. Triacylglycerol Lipase, encoded by Lipc.
- 1,2-Diacylglycerol-Ld-Sm-Pool + H2O + 0.00421911 prot_Q64285 => Fatty-Acid-Ld-Sm-Pool + 1-Acylglycerol-Ld-Sm-Pool in the cytoplasm. Triacylglycerol Lipase, encoded by Cel.
- Phosphatidate-Ld-Sm-Pool + H2O + 0.0105195 prot_A0A0U1RP67 => 1,2-Diacylglycerol-Ld-Sm-Pool + Orthophosphate in the cytoplasm. Phosphatidate Phosphatase, encoded by Plpp4.
- Phosphatidate-Ld-Sm-Pool + H2O + 0.022245 prot_D6RH34 => 1,2-Diacylglycerol-Ld-Sm-Pool + Orthophosphate in the cytoplasm. Phosphatidate Phosphatase, encoded by Lpin2.
- Phosphatidate-Ld-Sm-Pool + H2O + 0.0357768 prot_A0A087WQF0 => 1,2-Diacylglycerol-Ld-Sm-Pool + Orthophosphate in the cytoplasm. Phosphatidate Phosphatase, encoded by Plppr2.
- Phosphatidate-Ld-Sm-Pool + H2O + 0.0602213 prot_A0A0G2JGY9 => 1,2-Diacylglycerol-Ld-Sm-Pool + Orthophosphate in the cytoplasm. Phosphatidate Phosphatase, encoded by Plppr4.
- Phosphatidate-Ld-Sm-Pool + H2O + 0.0138191 prot_E9PVZ4 => 1,2-Diacylglycerol-Ld-Sm-Pool + Orthophosphate in the cytoplasm. Phosphatidate Phosphatase, encoded by Plppr3.
- Phosphatidate-Ld-Sm-Pool + H2O + 0.0740082 prot_Q99PI4 => 1,2-Diacylglycerol-Ld-Sm-Pool + Orthophosphate in the cytoplasm. Phosphatidate Phosphatase, encoded by Lpin3.
- Phosphatidate-Ld-Sm-Pool + H2O + 0.0136354 prot_A0A1Y7VJ01 => 1,2-Diacylglycerol-Ld-Sm-Pool + Orthophosphate in the cytoplasm. Phosphatidate Phosphatase, encoded by Lpin1.
- Phosphatidate-Ld-Sm-Pool + H2O + 0.0140882 prot_A0A1W2P7I9 => 1,2-Diacylglycerol-Ld-Sm-Pool + Orthophosphate in the cytoplasm. Phosphatidate Phosphatase, encoded by Plpp2.
- Phosphatidate-Ld-Sm-Pool + H2O + 0.0129543 prot_A0A1B0GQW4 => 1,2-Diacylglycerol-Ld-Sm-Pool + Orthophosphate in the cytoplasm. Phosphatidate Phosphatase, encoded by Plpp5.
- 1-Acylglycerol-3P-Ld-Sm-Pool + Acyl Coenzyme A-Ld-Sm-Pool + 0.0457236 prot_A0A1Y7VKU2 => Phosphatidate-Ld-Sm-Pool + CoA in the cytoplasm. 1-Acylglycerol-3-Phosphate O-Acyltransferase, encoded by Mboat2.
- 1-Acylglycerol-3P-Ld-Sm-Pool + Acyl Coenzyme A-Ld-Sm-Pool + 0.12011 prot_Q9D1E8 => Phosphatidate-Ld-Sm-Pool + CoA in the cytoplasm. 1-Acylglycerol-3-Phosphate O-Acyltransferase, encoded by Agpat5.
- 1-Acylglycerol-3P-Ld-Sm-Pool + Acyl Coenzyme A-Ld-Sm-Pool + 0.123224 prot_Q9D517 => Phosphatidate-Ld-Sm-Pool + CoA in the cytoplasm. 1-Acylglycerol-3-Phosphate O-Acyltransferase, encoded by Agpat3.
- 1-Acylglycerol-3P-Ld-Sm-Pool + Acyl Coenzyme A-Ld-Sm-Pool + 0.0882599 prot_Q059U0 => Phosphatidate-Ld-Sm-Pool + CoA in the cytoplasm. 1-Acylglycerol-3-Phosphate O-Acyltransferase, encoded by Agpat2.
- 1-Acylglycerol-3P-Ld-Sm-Pool + Acyl Coenzyme A-Ld-Sm-Pool + 0.462222 prot_Q8BH98 => Phosphatidate-Ld-Sm-Pool + CoA in the cytoplasm. 1-Acylglycerol-3-Phosphate O-Acyltransferase, encoded by Mboat1.
- 1-Acylglycerol-3P-Ld-Sm-Pool + Acyl Coenzyme A-Ld-Sm-Pool + 0.139393 prot_B0V2Q7 => Phosphatidate-Ld-Sm-Pool + CoA in the cytoplasm. 1-Acylglycerol-3-Phosphate O-Acyltransferase, encoded by Lclat1.
- 1-Acylglycerol-3P-Ld-Sm-Pool + Acyl Coenzyme A-Ld-Sm-Pool + 0.0903262 prot_A0A0R4J263 => Phosphatidate-Ld-Sm-Pool + CoA in the cytoplasm. 1-Acylglycerol-3-Phosphate O-Acyltransferase, encoded by Agpat1.